output_orthofinder_from_ec042 (PaulineGHG/aucomana): L-lysine degradation X
Organism: an organism or community that the file does not name
3 reactions and 4 genes.

- L-lysine + H+ -> cadaverine + CO2 in the cytosol. lysine decarboxylase, inducible, encoded by (UTI89_C4728) or (UTI89_C0201).
- cadaverine + 2-oxoglutarate <-> 5-aminopentanal + glutamate in the cytosol. putrescine aminotransferase, encoded by UTI89_C3511.
- 5-aminopentanal + NAD+ + H2O -> 5-aminopentanoate + NADH + 2 H+ in the cytosol. gamma-aminobutyraldehyde dehydrogenase, encoded by UTI89_C1663.

Genes: UTI89_C4728, UTI89_C0201, UTI89_C3511, UTI89_C1663